Starch and sucrose metabolism in Synechocystis sp. PCC 6803
Subsystem of Synechocystis sp. PCC 6803_GCF_001318385.1.seed (wupeng1998/PEAR), a genome-scale metabolic model of Synechocystis sp. PCC 6803. It holds 6 reactions and 5 genes.
The model file names no subsystems; reactions are grouped by the subsystem or pathway that their identifiers have in BiGG, VMH, KEGG or MetaCyc, so a group may be only a fragment of its pathway.

1. ATP:alpha-D-glucose-1-phosphate adenylyltransferase, EC 2.7.7.27
   ATP + Glucose-1-phosphate => PPi + ADPglucose  (cytosol)
   Genes: WP_010874302.1

2. Maltose:phosphate 1-beta-D-glucosyltransferase, EC 2.4.1.8
   Phosphate + Maltose <=> D-Glucose + beta-D-Glucose 1-phosphate  (cytosol)
   Genes: WP_010872181.1 or WP_020861619.1

3. Amylomaltase (maltotetraose), EC 2.4.1.25, 2.4.1.8, 3.2.1.20
   Maltose + Maltotetraose <=> D-Glucose + Maltopentaose  (cytosol)
   Genes: WP_010871430.1

4. Amylomaltase (maltopentaose), EC 2.4.1.25, 2.4.1.8, 3.2.1.20
   Maltose + Maltopentaose <=> D-Glucose + Maltohexaose  (cytosol)
   Genes: WP_010871430.1

5. Amylomaltase (maltotriose), EC 2.4.1.25, 2.4.1.8, 3.2.1.20
   Maltose + Amylotriose <=> D-Glucose + Maltotetraose  (cytosol)
   Genes: WP_010871430.1

6. CTP:alpha-D-glucose-1-phosphate cytidylyltransferase, EC 2.7.7.33
   CTP + Glucose-1-phosphate => PPi + CDP-glucose  (cytosol)
   Genes: WP_010871531.1